nitroethane degradation in Escherichia coli str. K-12 substr. MG1655
Subsystem of results_no_weight_file (opencobra/cobratoolbox), a genome-scale metabolic model of Escherichia coli str. K-12 substr. MG1655. It holds 3 reactions.
The model file names no subsystems; reactions are grouped by the subsystem or pathway that their identifiers have in BiGG, VMH, KEGG or MetaCyc, so a group may be only a fragment of its pathway.

1. Nitroethane:oxygen oxidoreductase (R00799)
   Acetaldehyde + h2o2 + no2 ⇌ H2O + O2 + Nitroethane  (cytosol)

2. Nitroethane:oxygen oxidoreductase (R00799_e)
   Acetaldehyde + h2o2 + no2 ⇌ H2O + O2 + Nitroethane  (extracellular space)

3. Nitroethane:oxygen oxidoreductase (R00799_p)
   Acetaldehyde + h2o2 + no2 ⇌ H2O + O2 + Nitroethane  (periplasm)